Galactose metabolism in Enterobacter cloacae subsp. cloacae ENHKU01
Subsystem of Path2Models BMID000000142798, a genome-scale metabolic model of Enterobacter cloacae subsp. cloacae ENHKU01. It holds 31 reactions and 26 genes.
The model assigns no subsystems; reactions are grouped by the KEGG pathway of their KEGG reaction, so a group may be only a fragment of its pathway. Arrows are two-way because the pipeline did not curate directions.

reaction | equation | compartment | EC | gene rule | PMID
alpha-D-Glucose 1-phosphate 1,6-phosphomutase | alpha-D-glucose 6-phosphate(2-) ⇌ alpha-D-glucose 1-phosphate(2-) | intracellular | 5.4.2.10, 5.4.2.2, 5.4.2.5, 5.4.2.6, 5.4.2.8 | ECENHK_06500 | -
UTP:alpha-D-glucose-1-phosphate uridylyltransferase | H(+) + diphosphate(3-) + UDP-D-glucose(2-) ⇌ H(+) + UTP (3-) + alpha-D-glucose 1-phosphate(2-) | intracellular | 2.7.7.9 | ECENHK_12825 or ECENHK_14630 | -
UDP-glucose:alpha-D-galactose-1-phosphate uridylyltransferase | alpha-D-galactose 1-phosphate(2-) + UDP-D-glucose(2-) ⇌ alpha-D-glucose 1-phosphate(2-) + UDP-alpha-D-galactose | intracellular | 2.7.7.12 | ECENHK_06745 | -
UDP-glucose 4-epimerase | UDP-D-glucose(2-) ⇌ UDP-alpha-D-galactose | intracellular | 5.1.3.2 | ECENHK_06750 | -
UTP:alpha-D-galactose-1-phosphate uridylyltransferase | H(+) + diphosphate(3-) + UDP-alpha-D-galactose ⇌ H(+) + UTP (3-) + alpha-D-galactose 1-phosphate(2-) | intracellular | 2.7.7.10 | ECENHK_06745 | -
ATP:D-galactose 1-phosphotransferase | H(+) + alpha-D-galactose 1-phosphate(2-) + ADP ⇌ ATP + D-galactopyranose | intracellular | 2.7.1.6 | ECENHK_06740 | -
R03634 | raffinose + D-galactopyranose ⇌ stachyose + H2O | intracellular | 3.2.1.22 | ECENHK_21800 | -
Stachyose fructohydrolase | stachyose + H2O ⇌ beta-D-fructofuranose + manninotriose | intracellular | 3.2.1.26 | ECENHK_11295 or ECENHK_14845 | -
R05549 | melibiose + D-galactopyranose ⇌ manninotriose + H2O | intracellular | 3.2.1.22 | ECENHK_21800 | -
sucrose glucohydrolase | sucrose + H2O ⇌ beta-D-fructofuranose + D-glucopyranose | intracellular | 3.2.1.10, 3.2.1.20, 3.2.1.26, 3.2.1.48 | ECENHK_04955 or ECENHK_07110 or ECENHK_21950 | -
Raffinose fructohydrolase | H2O + raffinose ⇌ melibiose + beta-D-fructofuranose | intracellular | 3.2.1.26 | ECENHK_11295 or ECENHK_14845 | -
melibiose galactohydrolase | melibiose + H2O ⇌ D-glucopyranose + D-galactopyranose | intracellular | 3.2.1.20, 3.2.1.22 | ECENHK_21800 | -
Raffinose galactohydrolase | H2O + raffinose ⇌ sucrose + D-galactopyranose | intracellular | 3.2.1.22 | ECENHK_21800 | -
Galactosylglycerol galactohydrolase | H2O + 3-beta-D-galactosyl-sn-glycerol ⇌ alditol + D-galactopyranose | intracellular | 3.2.1.22 | ECENHK_21800 | -
Epimelibiose galactohydrolase | H2O + Epimelibiose ⇌ D-mannopyranose + D-galactopyranose | intracellular | 3.2.1.22 | ECENHK_21800 | -
Melibiitol galactohydrolase | H2O + 1-O-β-D-glucopyranosyl-D-mannitol ⇌ D-glucitol + D-galactopyranose | intracellular | 3.2.1.22 | ECENHK_21800 | -
3-O-alpha-D-Galactosyl-1D-myo-inositol galactohydrolase | H2O + alpha-D-galactosyl-(1->3)-1D-myo-inositol ⇌ myo-inositol + D-galactopyranose | intracellular | 3.2.1.22 | ECENHK_21800 | -
Lactose galactohydrolase | H2O + lactose ⇌ D-galactopyranose + alpha-D-glucose | intracellular | 3.2.1.108, 3.2.1.23 | ECENHK_05265 | -
ATP:alpha-D-glucose 6-phosphotransferase | H(+) + alpha-D-glucose 6-phosphate(2-) + ADP ⇌ ATP + alpha-D-glucose | intracellular | 2.7.1.1, 2.7.1.2 | ECENHK_15920 | -
alpha-D-Glucose 6-phosphate phosphohydrolase | H2O + alpha-D-glucose 6-phosphate(2-) ⇌ phosphate + alpha-D-glucose | intracellular | 3.1.3.9 | ECENHK_15920 | -
Galactan galactohydrolase | H2O + galactan ⇌ galactan + D-galactopyranose | intracellular | 3.2.1.23 | ECENHK_05265 | -
UTP:D-Tagatose 6-phosphate 1-phosphotransferase | 2 H(+) + D-tagatose 1,6-bisphosphate + UDP ⇌ UTP (3-) + D-tagatofuranose 6-phosphate(2-) | intracellular | 2.7.1.11 | ECENHK_09130 or ECENHK_21720 | -
Galactitol-1-phosphate:NAD oxidoreductase | H(+) + NADH(2-) + D-tagatofuranose 6-phosphate(2-) ⇌ galactitol 1-phosphate + NAD(+) | intracellular | 1.1.1.-, 1.1.1.251 | ECENHK_19445 | -
Protein-N(pai)-phosphohistidine:sugar N(pai)-phosphotransferase | 2 H(+) + galactitol 1-phosphate + Protein histidine ⇌ galactitol + Protein N(pi)-phospho-L-histidine | intracellular | 2.7.1.69 | ECENHK_02720 or ECENHK_19430 or ECENHK_19435 or ECENHK_19440 | -
ATP:D-tagatose-6-phosphate 1-phosphotransferase | H(+) + D-tagatose 1,6-bisphosphate + ADP ⇌ ATP + D-tagatofuranose 6-phosphate(2-) | intracellular | 2.7.1.11, 2.7.1.144, 2.7.1.145, 2.7.1.56 | ECENHK_09130 or ECENHK_21720 | -
CTP:D-Tagatose 6-phosphate 1-phosphotransferase | 2 H(+) + D-tagatose 1,6-bisphosphate + CDP ⇌ CTP(3-) + D-tagatofuranose 6-phosphate(2-) | intracellular | 2.7.1.11 | ECENHK_09130 or ECENHK_21720 | -
ITP:D-Tagatose 6-phosphate 1-phosphotransferase | 2 H(+) + D-tagatose 1,6-bisphosphate + IDP ⇌ ITP(3-) + D-tagatofuranose 6-phosphate(2-) | intracellular | 2.7.1.11 | ECENHK_09130 or ECENHK_21720 | -
D-tagatose 1,6-bisphosphate D-glyceraldehyde-3-phosphate-lyase (glycerone-phosphate-forming) | D-tagatose 1,6-bisphosphate ⇌ D-glyceraldehyde 3-phosphate + glycerone phosphate | intracellular | 4.1.2.40 | ECENHK_19420 or ECENHK_19425 | -
2-dehydro-3-deoxy-D-galactonate-6-phosphate D-glyceraldehyde-3-phosphate-lyase (pyruvate-forming) | pyruvate + D-glyceraldehyde 3-phosphate ⇌ 6-phosphonato-2-dehydro-3-deoxy-D-galactate(3-) | intracellular | 4.1.2.21 | ECENHK_00285 | -
ATP:2-dehydro-3-deoxy-galactonokinase | H(+) + ADP + 6-phosphonato-2-dehydro-3-deoxy-D-galactate(3-) ⇌ 2-dehydro-3-deoxy-D-galactonate + ATP | intracellular | 2.7.1.58 | ECENHK_00280 | -
D-Galactonate hydro-lyase | D-galactonate ⇌ 2-dehydro-3-deoxy-D-galactonate + H2O | intracellular | 4.2.1.6 | ECENHK_00290 | -